dTDP-L-rhamnose biosynthesis in Stanieria cyanosphaera
Subsystem of Stanieria-Cyanosphaera (paromita98/RECONSTRUCTION-OF-GENOME-SCALE-METABOLIC-MODEL), a genome-scale metabolic model of Stanieria cyanosphaera. It holds 10 reactions and 1 gene.

1. alpha-D-Glucose 1-phosphate 1,6-phosphomutase (rxn00704_c0), EC 5.4.2.2, 2.7.5.1
   Glucose-1-phosphate <-> D-glucose-6-phosphate  (cytosol)

2. D-Ribose 1,5-phosphomutase (rxn00778_c0), EC 5.4.2.2, 2.7.5.1
   Ribose 1-phosphate <-> ribose-5-phosphate  (cytosol)

3. dTTP:alpha-D-glucose-1-phosphate thymidylyltransferase (rxn01675_c0), EC 2.7.7.24
   Glucose-1-phosphate + TTP <-> PPi + dTDPglucose  (cytosol)

4. dTDPglucose 4,6-hydro-lyase (rxn01997_c0), EC 4.2.1.46
   dTDPglucose -> H2O + dTDP-4-oxo-6-deoxy-D-glucose  (cytosol)
   Genes: NC_019748_1_3125509_3124481

5. dTDP-4-dehydro-6-deoxy-D-glucose 3,5-epimerase (rxn02000_c0), EC 5.1.3.13
   dTDP-4-oxo-6-deoxy-D-glucose <-> dTDP-4-oxo-L-rhamnose  (cytosol)

6. dTDP-6-deoxy-L-mannose:NADP+ 4-oxidoreductase (rxn02003_c0), EC 1.1.1.133
   NADP + dTDP-rhamnose <-> H+ + NADPH + dTDP-4-oxo-L-rhamnose  (cytosol)

7. alpha-D-Hexose 1-phosphate 1,6-phosphomutase (rxn02379_c0), EC 5.4.2.2, 2.7.5.1
   alpha-D-Hexose 1-phosphate <-> alpha-D-Hexose 6-phosphate  (cytosol)

8. dTDP-6-deoxy-L-mannose:NADP+ 4-oxidoreductase (rxn03269_c0), EC 1.1.1.133
   NADP + GDP-L-rhamnose <-> H+ + NADPH + GDP-4-oxo-L-rhamnose  (cytosol)

9. alpha-D-glucose 1,6-phosphomutase (rxn12204_c0), EC 5.4.2.2, 2.7.5.1
   Glucose-1-phosphate <-> beta-D-Glucose 6-phosphate  (cytosol)

10. D-Ribose 1,5-phosphomutase (rxn15115_c0), EC 5.4.2.2, 2.7.5.1
   Ribose 1-phosphate <-> alpha-D-Ribose 5-phosphate  (cytosol)